Pathway: One carbon pool by folate - Rhodococcus sp. DK176
KEGG pathway rhde00670
Organism: Rhodococcus sp. DK176
Genes are placed on KEGG's reference pathway by orthology. The organism may not use every step.
Only part of this genome's gene assignments is listed here.
Class: Metabolism > Metabolism of cofactors and vitamins

Methionine degradation (module M00035, partly present)
1. L-Methionine => S-Adenosyl-L-methionine. Orthophosphate + Diphosphate + S-Adenosyl-L-methionine <=> ATP + L-Methionine + H2O (R00177, EC 2.5.1.6). Catalysed by S-adenosylmethionine synthetase: metK (PSR88_36140).
2. S-Adenosyl-L-methionine => S-Adenosyl-L-homocysteine. Reaction R04858.
3. S-Adenosyl-L-homocysteine => L-Homocysteine. S-Adenosyl-L-homocysteine + H2O <=> Adenosine + L-Homocysteine (R00192, EC 3.13.2.1). Catalysed by adenosylhomocysteinase: ahcY (PSR88_32160).
4. L-Serine + L-Homocysteine => L-Cystathionine. Reaction R01290.

Further reactions
  Tetrahydrofolate <=> 5,10-Methylenetetrahydrofolate. [Protein]-S8-aminomethyldihydrolipoyllysine + Tetrahydrofolate <=> Dihydrolipoylprotein + 5,10-Methylenetetrahydrofolate + Ammonia (R04125, EC 2.1.2.10). Catalysed by glycine cleavage system T protein (aminomethyltransferase): gcvT (PSR88_05820), gcvT (PSR88_15065).
  5,10-Methylenetetrahydrofolate <=> Tetrahydrofolate. 5,10-Methylenetetrahydrofolate + dUMP + NADPH + H+ <=> Tetrahydrofolate + dTMP + NADP+ (R06613, EC 2.1.1.148). Catalysed by thymidylate synthase (FAD): thyX (PSR88_34205).
  5,10-Methenyltetrahydrofolate => Folinic acid. Folinic acid <=> 5,10-Methenyltetrahydrofolate + H2O (R02300, EC 2.1.2.10). Catalysed by glycine cleavage system T protein (aminomethyltransferase): gcvT.
  10-Formyltetrahydrofolate => Tetrahydrofolate. 10-Formyltetrahydrofolate + H2O <=> Formate + Tetrahydrofolate (R00944, EC 3.5.1.10). Catalysed by formyltetrahydrofolate deformylase: purU (PSR88_09170), purU (PSR88_10585).
  10-Formyltetrahydrofolate <=> Tetrahydrofolate. 10-Formyltetrahydrofolate + 1-(5'-Phosphoribosyl)-5-amino-4-imidazolecarboxamide <=> Tetrahydrofolate + 1-(5'-Phosphoribosyl)-5-formamido-4-imidazolecarboxamide (R04560, EC 2.1.2.3). Catalysed by phosphoribosylaminoimidazolecarboxamide formyltransferase / IMP cyclohydrolase: purH (PSR88_28305).

Other genes on the map
  lpdA (PSR88_10805): dihydrolipoyl dehydrogenase [K00382; EC 1.8.1.4]
  lpdA (PSR88_15050): dihydrolipoyl dehydrogenase [K00382; EC 1.8.1.4]
  lpdA (PSR88_16890): dihydrolipoyl dehydrogenase [K00382; EC 1.8.1.4]
  lpdA (PSR88_17180): dihydrolipoyl dehydrogenase [K00382; EC 1.8.1.4]
  lpdA (PSR88_26810): dihydrolipoyl dehydrogenase [K00382; EC 1.8.1.4]
